Histidine metabolism in Geobacter sulfurreducens PCA
Subsystem of KBase model GCF_000007985.2, a genome-scale metabolic model of Geobacter sulfurreducens PCA. It holds 10 reactions and 11 genes.
The model file names no subsystems; reactions are grouped by the subsystem or pathway that their identifiers have in BiGG, VMH, KEGG or MetaCyc, so a group may be only a fragment of its pathway.

reaction | equation | compartment | EC | gene rule | PMID
rxn02320_c0: 5-Amino-2-oxopentanoate:2-oxoglutarate aminotransferase | 2-Oxoglutarate + L-histidinol-phosphate ⇌ L-Glutamate + imidazole acetol-phosphate | cytosol | 2.6.1.9 | GSU3099 | -
rxn00789_c0: 1-(5-phospho-D-ribosyl)-ATP:diphosphate phospho-alpha-D-ribosyl-transferase | ATP + PRPP → PPi + H+ + Phosphoribosyl-ATP | cytosol | 2.4.2.17 | (GSU1530 and GSU3101) or GSU3307 | -
rxn02834_c0: Phosphoribosyl-ATP pyrophosphohydrolase | H2O + Phosphoribosyl-ATP → PPi + 2 H+ + Phosphoribosyl-AMP | cytosol | 3.6.1.31 | GSU1531 and GSU3094 | -
rxn02835_c0: 1-(5-phospho-D-ribosyl)-AMP 1,6-hydrolase | H2O + Phosphoribosyl-AMP ⇌ phosphoribosylformiminoaicar-phosphate | cytosol | 3.5.4.19 | GSU1531 and GSU3094 | -
rxn03175_c0: N-(5'-Phospho-D-ribosylformimino)-5-amino-1- (5''-phospho-D-ribosyl)-4-imidazolecarboxamide ketol-isomerase | H+ + phosphoribosylformiminoaicar-phosphate ⇌ phosphoribulosylformimino-AICAR-phosphate | cytosol | 5.3.1.16 | GSU3096 | -
rxn03135_c0: Imidazole-glycerol-3-phosphate synthase | L-Glutamine + phosphoribulosylformimino-AICAR-phosphate → L-Glutamate + 2 H+ + D-erythro-imidazol-glycerol-phosphate + AICAR | cytosol | 2.4.2.-, 4.1.3.-, 4.3.2.10 | GSU3097 and GSU3095 | -
rxn02473_c0: D-erythro-1-(Imidazol-4-yl)glycerol 3-phosphate hydro-lyase | D-erythro-imidazol-glycerol-phosphate → H2O + imidazole acetol-phosphate | cytosol | 4.2.1.19 | GSU3098 | -
rxn02160_c0: L-Histidinol-phosphate phosphohydrolase | H2O + L-histidinol-phosphate → Phosphate + L-Histidinol | cytosol | 3.1.3.15 | - | -
rxn02159_c0: L-Histidinol:NAD+ oxidoreductase | NAD + L-Histidinol ⇌ NADH + H+ + L-Histidinal | cytosol | 1.1.1.23 | GSU3100 | -
rxn00863_c0: L-Histidinal:NAD+ oxidoreductase | H2O + NAD + L-Histidinal → NADH + 2 H+ + L-Histidine | cytosol | 1.1.1.23 | GSU3100 | -

Genes: GSU3099, GSU1530, GSU3101, GSU3307, GSU3100, GSU1531, GSU3094, GSU3096, GSU3097, GSU3095, GSU3098